Model Exported from COBRA Toolbox (emilpaulitz/PCM): MetaCyc:methylerythritol phosphate pathway I
Organism: an organism or community that the file does not name
11 reactions and 7 genes.

reaction | equation | compartment | EC | gene rule | PMID
CDP-ME_kinase | Adenosine 5-triphosphate + 4-Cytidine_5-diphospho-2-C-methyl-D-erythritol + 0.487235 prot_G00645 => Adenosine 5-diphosphate + H+, proton + 2-Phospho-4-cytidine_5-diphospho-2-C-methyl-D-erythritol | chloroplast | 2.7.1.148 | ATAre_2_2G26130 | -
1-deoxy-D-xylulose-5-phosphate_isomeroreductase (reversible) | Nicotinamide adenine dinucleotide phosphate - reduced + H+, proton + 1-Deoxy-D-xylulose_5-phosphate + 2.72885 prot_G01303 => Nicotinamide adenine dinucleotide phosphate + 2-C-Methyl-D-erythritol_4-phosphate | chloroplast | 1.1.1.267 | ATAre_2_5G60870 | -
1-deoxy-D-xylulose-5-phosphate_isomeroreductase | Nicotinamide adenine dinucleotide phosphate + 2-C-Methyl-D-erythritol_4-phosphate + 2.72885 prot_G01303 => Nicotinamide adenine dinucleotide phosphate - reduced + H+, proton + 1-Deoxy-D-xylulose_5-phosphate | chloroplast | 1.1.1.267 | ATAre_2_5G60870 | -
1-deoxy-D-xylulose-5-phosphate_synthase | Pyruvate + H+, proton + Glyceraldehyde 3-phosphate + 33.4733 prot_G01068 => 1-Deoxy-D-xylulose_5-phosphate + CO2, carbon dioxide | chloroplast | 2.2.1.7 | ATAre_2_4G22950 | -
2-C-methyl-D-erythritol 4-phosphate cytidylyltransferase | H+, proton + 2-C-Methyl-D-erythritol_4-phosphate + Cytidine triphosphate + 0.310545 prot_G00632 => Diphosphate, Pyrophosphate + 4-Cytidine_5-diphospho-2-C-methyl-D-erythritol | chloroplast | 2.7.7.60 | ATAre_2_2G11420 | -
2-C-methyl-D-erythritol_4-phosphate_cytidylyltransferase (reversible) | Diphosphate, Pyrophosphate + 4-Cytidine_5-diphospho-2-C-methyl-D-erythritol + 0.310545 prot_G00632 => H+, proton + 2-C-Methyl-D-erythritol_4-phosphate + Cytidine triphosphate | chloroplast | 2.7.7.60 | ATAre_2_2G11420 | -
2-Phospho-4-(cytidine 5'-diphospho)-2-C-methyl-D-erythritol CMP-lyase (cyclizing) | 2-Phospho-4-cytidine_5-diphospho-2-C-methyl-D-erythritol + 2.29444 prot_G00319 => 2-C-Methyl-D-erythritol 2 4-cyclodiphosphate + Cytidine 5-monophosphate | chloroplast | 4.6.1.12 | ATAre_2_1G56370 | -
isopentenyl-diphosphate Delta3-Delta2-isomerase | [PR0101] Isopentenyl_diphosphate + 0.000255333 prot_G00829 => Dimethylallyl_diphosphate | chloroplast | 5.3.3.2 | ATAre_2_3G11870 | -
isopentenyl-diphosphate Delta3-Delta2-isomerase (reversible) | Dimethylallyl_diphosphate + 0.000255333 prot_G00829 => [PR0101] Isopentenyl_diphosphate | chloroplast | 5.3.3.2 | ATAre_2_3G11870 | -
isopentenyl-diphosphate Delta3-Delta2-isomerase | [PR0101] Isopentenyl_diphosphate + 0.000259457 prot_G01227 => Dimethylallyl_diphosphate | chloroplast | 5.3.3.2 | ATAre_2_5G24020 | -
isopentenyl-diphosphate Delta3-Delta2-isomerase (reversible) | Dimethylallyl_diphosphate + 0.000259457 prot_G01227 => [PR0101] Isopentenyl_diphosphate | chloroplast | 5.3.3.2 | ATAre_2_5G24020 | -

Genes: ATAre_2_2G26130, ATAre_2_5G60870, ATAre_2_4G22950, ATAre_2_2G11420, ATAre_2_3G11870, ATAre_2_5G24020, ATAre_2_1G56370